Glycerophospholipid metabolism in Pseudomonas aeruginosa UCBPP-PA14
Subsystem of created_PA14 (Linelili/Creation_Pipeline), a genome-scale metabolic model of Pseudomonas aeruginosa UCBPP-PA14. It holds 67 reactions and 24 genes.

reaction | equation | compartment | EC | gene rule | PMID
rxn08669: Glycerophosphodiester phosphodiesterase (Glycerophosphoglycerol) | H2O + Glycerophosphoglycerol -> Glycerol-3-phosphate + Glycerol | cytosol | 3.1.4.46 | PA14_34250 or PA14_04550 | -
rxn00616: sn-Glycerol-3-phosphate:(acceptor) 2-oxidoreductase | FAD + Glycerol-3-phosphate <-> Glycerone-phosphate + FADH2 | cytosol | 1.1.99.5 | PA14_17930 or PA14_24950 | -
rxn00611: glycerol-3-phosphate dehydrogenase (NAD) | NADH + H+ + Glycerone-phosphate -> NAD + Glycerol-3-phosphate | cytosol | 1.1.1.261, 1.1.1.94 | PA14_43640 | -
rxn13815: CDPdiacylglycerol:sn-glycerol-3-phosphate 3-phosphatidyltransferase reversible | Glycerol-3-phosphate + 0.02 CDP-diacylglycerol -> CMP + H+ + 0.02 Phosphatidylglycerophosphate | cytosol | 2.7.8.5 | PA14_30670 | -
rxn13887: Phosphatidylglycerophosphate phosphohydrolase | H2O + 0.02 Phosphatidylglycerophosphate -> Phosphate + 0.02 Phosphatidylglycerol | cytosol | 3.1.3.27 | PA14_11470 | -
rxn13817: cardiolipin synthetase | 0.02 CDP-diacylglycerol + 0.02 Phosphatidylglycerol -> CMP + H+ + 0.02 Cardiolipin | cytosol | 2.7.8.- | PA14_36690 | -
rxn13818: cardiolipin synthase reversible | 0.04 Phosphatidylglycerol -> Glycerol + 0.02 Cardiolipin | cytosol | 2.7.8.- | PA14_71220 | -
rxn08229: Cardiolipin synthase (n-C16:0) | 2 Phosphatidylglycerol dihexadecanoyl <-> Glycerol + cardiolipin tetrahexadecanoyl | cytosol | 2.7.8.- | PA14_36690 or PA14_71220 | -
rxn08230: Cardiolipin synthase (n-C16:1) | 2 Phosphatidylglycerol dihexadec-9-enoyl <-> Glycerol + cardiolipin tetrahexadec-9-enoyl | cytosol | 2.7.8.- | PA14_36690 or PA14_71220 | -
rxn08231: Cardiolipin synthase (n-C18:0) | 2 Phosphatidylglycerol dioctadecanoyl <-> Glycerol + cardiolipin tetraoctadecanoyl | cytosol | 2.7.8.- | PA14_36690 or PA14_71220 | -
rxn08232: Cardiolipin synthase (n-C18:1) | 2 Phosphatidylglycerol dioctadec-11-enoyl <-> Glycerol + cardiolipin tetraoctadec-11-enoyl | cytosol | 2.7.8.- | PA14_36690 or PA14_71220 | -
rxn06079: Phosphatidylglycerol cholinephosphohydrolase | H2O + Phosphatidylglycerol -> Glycerol-3-phosphate + 1,2-Diacyl-sn-glycerol | cytosol | 3.1.4.3 | PA14_21110 or PA14_53360 | -
rxn09108: Phosphatidylglycerol synthase (n-C12:0) | Glycerol-3-phosphate + CDP-1,2-didodecanoylglycerol <-> CMP + Phosphatidylglycerophosphate didodecanoyl | cytosol | 2.7.8.5 | PA14_30670 | -
rxn09101: phosphatidylglycerol phosphate phosphatase (n-C14:0) | H2O + Phosphatidylglycerophosphate didodecanoyl -> Phosphate + H+ + Phosphatidylglycerol didodecanoyl | cytosol | 3.1.3.27 | PA14_11470 | -
rxn09109: Phosphatidylglycerol synthase (n-C14:0) | Glycerol-3-phosphate + CDP-1,2-ditetradecanoylglycerol <-> CMP + Phosphatidylglycerophosphate ditetradecanoyl | cytosol | 2.7.8.5 | PA14_30670 | -
rxn09102: phosphatidylglycerol phosphate phosphatase (n-C14:0) | H2O + Phosphatidylglycerophosphate ditetradecanoyl -> Phosphate + H+ + Phosphatidylglycerol ditetradecanoyl | cytosol | 3.1.3.27 | PA14_11470 | -
rxn09110: Phosphatidylglycerol synthase (n-C14:1) | Glycerol-3-phosphate + CDP-1,2-ditetradec-7-enoylglycerol <-> CMP + Phosphatidylglycerophosphate ditetradec-7-enoyl | cytosol | 2.7.8.5 | PA14_30670 | -
rxn09103: phosphatidylglycerol phosphate phosphatase (n-C14:1) | H2O + Phosphatidylglycerophosphate ditetradec-7-enoyl -> Phosphate + H+ + Phosphatidylglycerol ditetradec-7-enoyl | cytosol | 3.1.3.27 | PA14_11470 | -
rxn09111: Phosphatidylglycerol synthase (n-C16:0) | Glycerol-3-phosphate + CDP-1,2-dihexadecanoylglycerol <-> CMP + Phosphatidylglycerophosphate dihexadecanoyl | cytosol | 2.7.8.5 | PA14_30670 | -
rxn09104: phosphatidylglycerol phosphate phosphatase (n-C16:0) | H2O + Phosphatidylglycerophosphate dihexadecanoyl -> Phosphate + H+ + Phosphatidylglycerol dihexadecanoyl | cytosol | 3.1.3.27 | PA14_11470 | -
rxn09112: Phosphatidylglycerol synthase (n-C16:1) | Glycerol-3-phosphate + CDP-1,2-dihexadec-9-enoylglycerol <-> CMP + Phosphatidylglycerophosphate dihexadec-9-enoyl | cytosol | 2.7.8.5 | PA14_30670 | -
rxn09105: phosphatidylglycerol phosphate phosphatase (n-C16:1) | H2O + Phosphatidylglycerophosphate dihexadec-9-enoyl -> Phosphate + H+ + Phosphatidylglycerol dihexadec-9-enoyl | cytosol | 3.1.3.27 | PA14_11470 | -
rxn09113: Phosphatidylglycerol synthase (n-C18:0) | Glycerol-3-phosphate + CDP-1,2-dioctadecanoylglycerol <-> CMP + Phosphatidylglycerophosphate dioctadecanoyl | cytosol | 2.7.8.5 | PA14_30670 | -
rxn09106: phosphatidylglycerol phosphate phosphatase (n-C18:0) | H2O + Phosphatidylglycerophosphate dioctadecanoyl -> Phosphate + H+ + Phosphatidylglycerol dioctadecanoyl | cytosol | 3.1.3.27 | PA14_11470 | -
rxn09114: Phosphatidylglycerol synthase (n-C18:1) | Glycerol-3-phosphate + CDP-1,2-dioctadec-11-enoylglycerol <-> CMP + Phosphatidylglycerophosphate dioctadec-11-enoyl | cytosol | 2.7.8.5 | PA14_30670 | -
rxn09107: phosphatidylglycerol phosphate phosphatase (n-C18:1) | H2O + Phosphatidylglycerophosphate dioctadec-11-enoyl -> Phosphate + H+ + Phosphatidylglycerol dioctadec-11-enoyl | cytosol | 3.1.3.27 | PA14_11470 | -
rxn05901: acyl-CoA:sn-glycerol-3-phosphate 1-O-acyltransferase | Glycerol-3-phosphate + Acyl-CoA -> CoA + 2-Lysophosphatidate | cytosol | 2.3.1.15 | PA14_07580 or PA14_14860 or PA14_25640 | -
rxn06140: acyl-CoA:1-acyl-sn-glycerol-3-phosphate 2-O-acyltransferase | Acyl-CoA + 2-Lysophosphatidate -> CoA + 1,2-diacyl-sn-glycerol 3-phosphate | cytosol | 2.3.1.51 | PA14_00060 | -
rxn13889: phosphatidate cytidylyltransferase reversible | CTP + H+ + 0.02 1,2-diacyl-sn-glycerol 3-phosphate <-> PPi + 0.02 CDP-diacylglycerol | cytosol | 2.7.7.41 | PA14_17120 | -
rPY00214: phosphatidylcholine synthase | Choline + CDP-diacylglycerol -> CMP + Lecithin | cytosol | 2.7.8.24 | PA14_14110 | -
rPY00215: phospholipase D | H2O + Lecithin -> Choline + 1,2-diacyl-sn-glycerol 3-phosphate | cytosol | 3.1.4.4 | PA14_18970 | -
rxn06043: CTP:phosphatidate cytidyltransferase | CTP + 1,2-diacyl-sn-glycerol 3-phosphate -> PPi + CDP-diacylglycerol | cytosol | 2.7.7.41 | PA14_17120 or PA14_31760 | -
rxn05964: Phosphatidylcholine cholinephosphohydrolase | H2O + Lecithin -> Phosphocholine + 1,2-Diacyl-sn-glycerol | cytosol | 3.1.4.3 | PA14_21110 or PA14_53360 | -
rxn04684: Phosphocholine phosphohydrolase | H2O + Phosphocholine -> Phosphate + Choline | cytosol | 3.1.3.75 | PA14_69870 | -
rxn00612: glycerol-3-phosphate dehydrogenase (NADP) | NADPH + H+ + Glycerone-phosphate -> NADP + Glycerol-3-phosphate | cytosol | 1.1.1.261, 1.1.1.94 | PA14_43640 | -
rPY00184: Cardiolipin synthase (n-C16:0 16:1) | 2 pg160161 -> clpn160161 + Glycerol | cytosol | 2.7.8.- | PA14_36690 or PA14_71220 | -
rPY00183: Cardiolipin synthase (n-C18:0 18:1) | 2 pg180181 -> clpn180181 + Glycerol | cytosol | 2.7.8.- | PA14_36690 or PA14_71220 | -
rxn01073: Glycerophosphodiester phosphodiesterase (Glycerophosphoethanolamine) | H2O + Glycerophosphoethanolamine -> Glycerol-3-phosphate + Aminoethanol | cytosol | 3.1.4.2, 3.1.4.46 | PA14_04550 | -
rxn00539: Ethanolamine ammonia-lyase | Aminoethanol -> NH3 + Acetaldehyde | cytosol | 4.3.1.7 | PA14_11770 and PA14_11760 | -
rxn00758: Glycerophosphodiester phosphodiesterase (sn-Glycero-3-phosphocholine) | H2O + Glycerophosphocholine -> Glycerol-3-phosphate + Choline | cytosol | 3.1.4.2, 3.1.4.46 | PA14_04550 | -
rxn09205: Phosphatidylserine syntase (n-C12:0) | L-Serine + CDP-1,2-didodecanoylglycerol -> CMP + H+ + phosphatidylserine didodecanoyl | cytosol | 2.7.8.8 | PA14_62120 | -
rxn09197: Phosphatidylserine decarboxylase (n-C12:0) | 2 H+ + phosphatidylserine didodecanoyl <-> CO2 + phosphatidylethanolamine didodecanoyl | cytosol | 4.1.1.65 | PA14_65500 | -
rxn09206: Phosphatidylserine syntase (n-C14:0) | L-Serine + CDP-1,2-ditetradecanoylglycerol -> CMP + H+ + phosphatidylserine ditetradecanoyl | cytosol | 2.7.8.8 | PA14_62120 | -
rxn09198: Phosphatidylserine decarboxylase (n-C14:0) | 2 H+ + phosphatidylserine ditetradecanoyl <-> CO2 + phosphatidylethanolamine ditetradecanoyl | cytosol | 4.1.1.65 | PA14_65500 | -
rxn09207: Phosphatidylserine syntase (n-C14:1) | L-Serine + CDP-1,2-ditetradec-7-enoylglycerol -> CMP + H+ + phosphatidylserine ditetradec-7-enoyl | cytosol | 2.7.8.8 | PA14_62120 | -
rxn09199: Phosphatidylserine decarboxylase (n-C14:1) | 2 H+ + phosphatidylserine ditetradec-7-enoyl <-> CO2 + phosphatidylethanolamine ditetradec-7-enoyl | cytosol | 4.1.1.65 | PA14_65500 | -
rxn09208: Phosphatidylserine syntase (n-C16:0) | L-Serine + CDP-1,2-dihexadecanoylglycerol -> CMP + H+ + phosphatidylserine dihexadecanoyl | cytosol | 2.7.8.8 | PA14_62120 | -
rxn09200: Phosphatidylserine decarboxylase (n-C16:0) | 2 H+ + phosphatidylserine dihexadecanoyl <-> CO2 + phosphatidylethanolamine dihexadecanoyl | cytosol | 4.1.1.65 | PA14_65500 | -
rxn09209: Phosphatidylserine syntase (n-C16:1) | L-Serine + CDP-1,2-dihexadec-9-enoylglycerol -> CMP + H+ + phosphatidylserine dihexadec-9-enoyl | cytosol | 2.7.8.8 | PA14_62120 | -
rxn09201: Phosphatidylserine decarboxylase (n-C16:1) | 2 H+ + phosphatidylserine dihexadec-9-enoyl <-> CO2 + phosphatidylethanolamine dihexadec-9enoyl | cytosol | 4.1.1.65 | PA14_65500 | -
rxn09210: Phosphatidylserine syntase (n-C18:0) | L-Serine + CDP-1,2-dioctadecanoylglycerol -> CMP + H+ + phosphatidylserine dioctadecanoyl | cytosol | 2.7.8.8 | PA14_62120 | -
rxn09202: Phosphatidylserine decarboxylase (n-C18:0) | 2 H+ + phosphatidylserine dioctadecanoyl <-> CO2 + phosphatidylethanolamine dioctadecanoyl | cytosol | 4.1.1.65 | PA14_65500 | -
rxn09211: Phosphatidylserine syntase (n-C18:1) | L-Serine + CDP-1,2-dioctadec-11-enoylglycerol -> CMP + H+ + phosphatidylserine dioctadec-11-enoyl | cytosol | 2.7.8.8 | PA14_62120 | -
rxn09203: Phosphatidylserine decarboxylase (n-C18:1) | 2 H+ + phosphatidylserine dioctadec-11-enoyl <-> CO2 + phosphatidylethanolamine dioctadec-11-enoyl | cytosol | 4.1.1.65 | PA14_65500 | -
rxn10233: anteisoheptadecanoyl-phosphatidylserine decarboxylase | 2 H+ + Dianteisoheptadecanoylphosphatidylserine <-> CO2 + Dianteisoheptadecanoylphosphatidylethanolamine | cytosol | 4.1.1.65 | PA14_65500 | -
rxn10236: anteisopentadecanoyl-phosphatidylserine decarboxylase | 2 H+ + Dianteisopentadecanoylphosphatidylserine <-> CO2 + Dianteisopentadecanoylphosphatidylethanolamine | cytosol | 4.1.1.65 | PA14_65500 | -
rxn10232: isoheptadecanoyl-phosphatidylserine decarboxylase | 2 H+ + Diisoheptadecanoylphosphatidylserine <-> CO2 + Diisoheptadecanoylphosphatidylethanolamine | cytosol | 4.1.1.65 | PA14_65500 | -
rxn10237: isohexadecanoyl-phosphatidylserine decarboxylase | 2 H+ + Diisohexadecanoylphosphatidylserine <-> CO2 + Diisohexadecanoylphosphatidylethanolamine | cytosol | 4.1.1.65 | PA14_65500 | -
rxn10235: isopentadecanoyl-phosphatidylserine decarboxylase | 2 H+ + Diisopentadecanoylphosphatidylserine <-> CO2 + Diisopentadecanoylphosphatidylethanolamine | cytosol | 4.1.1.65 | PA14_65500 | -
rxn10234: isotetradecanoyl-phosphatidylserine decarboxylase | 2 H+ + Diisotetradecanoylphosphatidylserine <-> CO2 + Diisotetradecanoylphosphatidylethanolamine | cytosol | 4.1.1.65 | PA14_65500 | -
rxn13894: phosphatidylserine decarboxylase | 0.02 ps_BS -> CO2 + 0.02 Phosphatidylethanolamine | cytosol | 4.1.1.65 | PA14_65500 | -
rxn06087: Phosphatidylethanolamine ethanolaminephosphohydrolase | H2O + Phosphatidylethanolamine -> Phosphoethanolamine + 1,2-Diacyl-sn-glycerol | cytosol | 3.1.4.3 | PA14_21110 or PA14_53360 | -
rxn00538: ethanolamine-phosphate phosphate-lyase (deaminating; acetaldehyde-forming) | H2O + Phosphoethanolamine -> Phosphate + NH3 + Acetaldehyde | cytosol | 4.2.3.2 | - | -
rPY00165: Phosphatidylserine decarboxylase (n-C16:0 16:1) | ps160161 + H+ -> pe160161 + CO2 | cytosol | 4.1.1.65 | PA14_65500 | -
rPY00170: Phosphatidylserine decarboxylase (n-C18:0 18:1) | ps180181 + H+ -> pe180181 + CO2 | cytosol | 4.1.1.65 | PA14_65500 | -
rxn05829: Acid:CoA ligase (AMP-forming) | ATP + CoA + Carboxylic acid -> PPi + AMP + Acyl-CoA | cytosol | 6.2.1.2 | - | -
rxn05824: Acyl-CoA hydrolase | H2O + Acyl-CoA -> CoA + Carboxylic acid | cytosol | 3.1.2.20 | - | -